Arabinogalactan biosynthesis in an organism or community that the file does not name
Subsystem of bigg_universe (cdanielmachado/carveme), a genome-scale metabolic model of an organism or community that the file does not name. It holds 10 reactions.
The model file names no subsystems; reactions are grouped by the subsystem or pathway that their identifiers have in BiGG, VMH, KEGG or MetaCyc, so a group may be only a fragment of its pathway.

1. ALDR
   D Arabinose + H+ + NADPH <=> Arabl D c + NADP+  (cytosol)

2. AL4D
   Arabl D c + NAD+ <=> H+ + NADH + D-Xylulose  (cytosol)

3. MANT1
   Phosphatidylinositol mannoside tetra-mannose (tuberculosis) + (E,E,E,E,E,E,E,Z,Z) decaprenyl mannose phosphate <=> Lipomannoside + (E,E,E,E,E,E,E,Z,Z) decaprenyl phosphate  (cytosol)

4. Arabinofuranosyl transferase (M tb)
   Decaprenylphosphoryl-beta-D-arabinofuranose + Galactofuranosyl(30)-rhamanosyl-N-acetylglucosamyl-undecaprenyl diphosphate (M tb) <=> Arabinofuranose-galactofuranosyl(30)-rhamanosyl-N-acetylglucosamyl-undecaprenyl diphosphate (M tb) + (E,E,E,E,E,E,E,Z,Z) decaprenyl phosphate  (cytosol)
   MetaNetX MNXR95505

5. EMB
   Arabinofuranose-galactofuranosyl(30)-rhamanosyl-N-acetylglucosamyl-undecaprenyl diphosphate (M tb) + 70 Decaprenylphosphoryl-beta-D-arabinofuranose <=> Arabinan-arabinofuranose-galactofuranosyl(30)-rhamanosyl-N-acetylglucosamyl-undecaprenyl diphosphate (M tb) + 70 (E,E,E,E,E,E,E,Z,Z) decaprenyl phosphate  (cytosol)

6. Phosphoribose transferase (undecaprenyl phosphate)
   (E,E,E,E,E,E,E,Z,Z) decaprenyl phosphate + 5-Phospho-alpha-D-ribose 1-diphosphate <=> Decaprenylphosphoryl-beta-D-5-phosphoribose + Diphosphate  (cytosol)
   MetaNetX MNXR97192

7. DCPDPP
   Decaprenylphosphoryl-beta-D-5-phosphoribose + H2O <=> Decaprenylphosphoryl-beta-D-5-ribose + Phosphate  (cytosol)
   MetaNetX MNXR97188

8. Decaprenylphosphoryl  ribose, arabinofuranose isomerization
   Decaprenylphosphoryl-beta-D-5-ribose <=> Decaprenylphosphoryl-beta-D-arabinofuranose  (cytosol)
   MetaNetX MNXR97191

9. Rhamnosyltransferase (LPS O16 antigen biosynthesis)
   DTDP-L-rhamnose + Undecaprenyl diphospho N-acetyl-glucosamine <=> DTDP + H+ + Rhamanosyl-N-acetylglucosamyl-undecaprenyl diphosphate  (cytosol)
   MetaNetX MNXR102088

10. Galactofuranose transferse (M tb)
   H2O + Rhamanosyl-N-acetylglucosamyl-undecaprenyl diphosphate + 30 UDP-D-galacto-1,4-furanose <=> Galactofuranosyl(30)-rhamanosyl-N-acetylglucosamyl-undecaprenyl diphosphate (M tb) + 30 H+ + 30 UDP  (cytosol)
   MetaNetX MNXR99965